iSBO_1134 (pascalaldo/bigg_models_data): Cofactor and Prosthetic Group Biosynthesis (part 1 of 2)
Organism: an organism or community that the file does not name
216 reactions and 170 genes.
The model file names no subsystems; reactions are grouped by the subsystem or pathway that their identifiers have in BiGG, VMH, KEGG or MetaCyc, so a group may be only a fragment of its pathway.

- apoprotein + CoA -> acyl carrier protein + H+ + Adenosine 3',5'-bisphosphate in the cytosol. acyl-carrier protein synthase (EC 2.7.8.7), encoded by SBO_3472 or SBO_2591.
- chorismate + L-Glutamine -> 4-amino-4-deoxychorismate + L-Glutamate in the cytosol. 4-amino-4-deoxychorismate synthase (EC 2.6.1.85), encoded by SBO_3342 and SBO_1272.
- 4-amino-4-deoxychorismate -> 4-Aminobenzoate + H+ + Pyruvate in the cytosol. 4-aminobenzoate synthase (EC 4.1.3.38), encoded by SBO_1967.
- 4-Aminobenzoate + 6-hydroxymethyl-dihydropterin pyrophosphate -> Dihydropteroate + Diphosphate in the cytosol. dihydropteroate synthase (EC 2.5.1.15), encoded by SBO_3205.
- ATP + Dihydropteroate + L-Glutamate -> ADP + 7,8-Dihydrofolate + H+ + Phosphate in the cytosol. dihydrofolate synthase (EC 6.3.2.12, 6.3.2.17), encoded by SBO_2352.
- 7,8-Dihydrofolate + H+ + NADPH <-> NADP+ + 5,6,7,8-Tetrahydrofolate in the cytosol. dihydrofolate reductase (EC 1.5.1.3), encoded by SBO_1530 or SBO_0037.
- Glyceraldehyde 3-phosphate + H+ + Pyruvate -> CO2 + 1-deoxy-D-xylulose 5-phosphate in the cytosol. 1-deoxy-D-xylulose 5-phosphate synthase (EC 2.2.1.7), encoded by SBO_0314.
- 1-deoxy-D-xylulose 5-phosphate + H+ + NADPH -> 2-C-methyl-D-erythritol 4-phosphate + NADP+ in the cytosol. 1-deoxy-D-xylulose reductoisomerase (EC 1.1.1.267), encoded by SBO_0161.
- 2-C-methyl-D-erythritol 4-phosphate + CTP + H+ -> 4-(cytidine 5'-diphospho)-2-C-methyl-D-erythritol + Diphosphate in the cytosol. 2-C-methyl-D-erythritol 4-phosphate cytidylyltransferase (EC 2.7.7.60), encoded by SBO_2773.
- 4-(cytidine 5'-diphospho)-2-C-methyl-D-erythritol + ATP -> 2-phospho-4-(cytidine 5'-diphospho)-2-C-methyl-D-erythritol + ADP + H+ in the cytosol. 4-(cytidine 5'-diphospho)-2-C-methyl-D-erythritol kinase (EC 2.7.1.148), encoded by SBO_1859.
- 2-phospho-4-(cytidine 5'-diphospho)-2-C-methyl-D-erythritol -> 2-C-methyl-D-erythritol 2,4-cyclodiphosphate + CMP in the cytosol. 2-C-methyl-D-erythritol 2,4-cyclodiphosphate synthase (EC 4.6.1.12), encoded by SBO_2774.
- 2-C-methyl-D-erythritol 2,4-cyclodiphosphate + 2 Flavodoxin reduced + H+ -> 2 flavodoxin semi oxidized + 1-hydroxy-2-methyl-2-(E)-butenyl 4-diphosphate + H2O in the cytosol. 2C-methyl-D-erythritol 2,4 cyclodiphosphate dehydratase, encoded by (SBO_3097 and SBO_2539) or (SBO_0546 and SBO_2539).
- 1-hydroxy-2-methyl-2-(E)-butenyl 4-diphosphate + H+ + NADH -> Dimethylallyl diphosphate + H2O + NAD+ in the cytosol. 1-hydroxy-2-methyl-2-(E)-butenyl 4-diphosphate reductase (dmpp) (EC 1.17.1.2), encoded by SBO_0028.
- Dimethylallyl diphosphate + Isopentenyl diphosphate -> Geranyl diphosphate + Diphosphate in the cytosol. dimethylallyltranstransferase (EC 2.5.1.1), encoded by SBO_0315.
- Geranyl diphosphate + Isopentenyl diphosphate -> Farnesyl diphosphate + Diphosphate in the cytosol. geranyltranstransferase (EC 2.5.1.10), encoded by SBO_0315.
- Farnesyl diphosphate + H2O + Protoheme -> Heme O + Diphosphate in the cytosol. Heme O synthase (EC 2.5.1.-), encoded by SBO_0322.
- Farnesyl diphosphate + 5 Isopentenyl diphosphate -> all-trans-Octaprenyl diphosphate + 5 Diphosphate in the cytosol. Octaprenyl pyrophosphate synthase (EC 2.5.1.90), encoded by SBO_3195.
- 1,4-Dihydroxy-2-naphthoate + H+ + all-trans-Octaprenyl diphosphate -> 2-Demethylmenaquinol 8 + CO2 + Diphosphate in the cytosol. 1,4-dihydroxy-2-naphthoate octaprenyltransferase (EC 2.5.1.74), encoded by SBO_3947.
- 2-Demethylmenaquinol 8 + S-Adenosyl-L-methionine -> S-Adenosyl-L-homocysteine + H+ + Menaquinol 8 in the cytosol. S-adenosylmethione:2-demthylmenaquinole methyltransferase (menaquinone 8) (EC 2.1.1.163), encoded by SBO_3847.
- 4-Hydroxybenzoate + all-trans-Octaprenyl diphosphate -> 3-Octaprenyl-4-hydroxybenzoate + Diphosphate in the cytosol. Hydroxybenzoate octaprenyltransferase (EC 2.5.1.39), encoded by SBO_4077.
- 3-Octaprenyl-4-hydroxybenzoate + H+ -> 2-Octaprenylphenol + CO2 in the cytosol. Octaprenyl-hydroxybenzoate decarboxylase (EC 4.1.1.98), encoded by SBO_3855 and SBO_2348.
- 2-Octaprenylphenol + 0.5 O2 -> 2-Octaprenyl-6-hydroxyphenol in the cytosol. 2-Octaprenylphenol hydroxylase, encoded by SBO_3849.
- 2-Octaprenyl-6-hydroxyphenol + S-Adenosyl-L-methionine -> 2-Octaprenyl-6-methoxyphenol + S-Adenosyl-L-homocysteine + H+ in the cytosol. 2-octaprenyl-6-hydroxyphenol methylase (EC 2.1.1.222), encoded by SBO_2064.
- 2-Octaprenyl-6-methoxyphenol + 0.5 O2 -> 2-Octaprenyl-6-methoxy-1,4-benzoquinol in the cytosol. 2-octaprenyl-6-methoxyphenol hydroxylase, encoded by SBO_3085.
- 2-Octaprenyl-6-methoxy-1,4-benzoquinol + S-Adenosyl-L-methionine -> 2-Octaprenyl-3-methyl-6-methoxy- 1,4-benzoquinol + S-Adenosyl-L-homocysteine + H+ in the cytosol. 2-Octaprenyl-6-methoxy-benzoquinol methylase (EC 2.1.1.201), encoded by SBO_3847.
- 2-Octaprenyl-3-methyl-6-methoxy- 1,4-benzoquinol + 0.5 O2 -> 2-Octaprenyl-3-methyl-5-hydroxy-6-methoxy-1,4-benzoquinol in the cytosol. 2-Octaprenyl-3-methyl-6-methoxy-1,4-benzoquinol hydroxylase, encoded by SBO_0526.
- 2-Octaprenyl-3-methyl-5-hydroxy-6-methoxy-1,4-benzoquinol + S-Adenosyl-L-methionine -> S-Adenosyl-L-homocysteine + H+ + Ubiquinol-8 in the cytosol. 3-Dimethylubiquinonol 3-methyltransferase (EC 2.1.1.64), encoded by SBO_2064.
- 2-Octaprenyl-3-methyl-6-methoxy- 1,4-benzoquinol + 2 ATP + 3 H2O + NAD+ -> 2-Octaprenyl-3-methyl-5-hydroxy-6-methoxy-1,4-benzoquinol + 2 ADP + 3 H+ + NADH + 2 Phosphate in the cytosol. 2-Octaprenyl-3-methyl-6-methoxy-1,4-benzoquinol hydroxylase (anaerobic), no gene assigned.
- 2-Octaprenyl-6-methoxyphenol + 2 ATP + 3 H2O + NAD+ -> 2-Octaprenyl-6-methoxy-1,4-benzoquinol + 2 ADP + 3 H+ + NADH + 2 Phosphate in the cytosol. 2-octaprenyl-6-methoxyphenol hydroxylase (anaerobic), no gene assigned.
- 2-Octaprenylphenol + 2 ATP + 3 H2O + NAD+ -> 2-Octaprenyl-6-hydroxyphenol + 2 ADP + 3 H+ + NADH + 2 Phosphate in the cytosol. 2-Octaprenylphenol hydroxylase (anaerobic), no gene assigned.
- Farnesyl diphosphate + 8 Isopentenyl diphosphate -> 8 Diphosphate + Undecaprenyl diphosphate in the cytosol. Undecaprenyl diphosphate synthase (EC 2.5.1, 2.5.1.31, 2.5.1.), encoded by SBO_0162.
- Isopentenyl diphosphate <-> Dimethylallyl diphosphate in the cytosol. isopentenyl-diphosphate D-isomerase (EC 5.3.3.2), encoded by SBO_3103.
- 1-hydroxy-2-methyl-2-(E)-butenyl 4-diphosphate + H+ + NADH -> H2O + Isopentenyl diphosphate + NAD+ in the cytosol. 1-hydroxy-2-methyl-2-(E)-butenyl 4-diphosphate reductase (ipdp) (EC 1.17.1.2), encoded by SBO_0028.
- 2-C-methyl-D-erythritol 2,4-cyclodiphosphate + NADH -> 1-hydroxy-2-methyl-2-(E)-butenyl 4-diphosphate + H2O + NAD+ in the cytosol. 2C methyl D erythritol 2 4 cyclodiphosphate dehydratase, encoded by SBO_2539.
- 1-deoxy-D-xylulose 5-phosphate + NAD+ + O-Phospho-4-hydroxy-L-threonine -> CO2 + 2 H2O + H+ + NADH + Pyridoxine 5'-phosphate + Phosphate in the cytosol. Pyridoxine 5'-phosphate synthase, encoded by SBO_0041 and SBO_2592.
- NAD+ + Pyridoxine 5'-phosphate -> H+ + NADH + Pyridoxal 5'-phosphate in the cytosol. pyridoxine 5'-phosphate oxidase (anaerboic, no gene assigned.
- D-Alanine + Pyridoxal 5'-phosphate -> Pyridoxamine 5'-phosphate + Pyruvate in the cytosol. D-alanine transaminase, encoded by SBO_2579 or SBO_0803.
- H2O + Pyridoxamine 5'-phosphate -> Phosphate + Pyridoxamine in the cytosol. hypothetical enyme (EC 3.1.3.74), no gene assigned.
- H2O + O2 + Pyridoxamine 5'-phosphate -> Hydrogen peroxide + Ammonium + Pyridoxal 5'-phosphate in the cytosol. pyridoxamine 5'-phosphate oxidase (EC 1.4.3.5), encoded by SBO_1496.
- L-Alanine + Pyridoxal 5'-phosphate -> Pyridoxamine 5'-phosphate + Pyruvate in the cytosol. alanine transaminase, encoded by SBO_0803 or SBO_2579.
- H2O + Pyridoxal 5'-phosphate -> Phosphate + Pyridoxal in the cytosol. Pyridoxal 5-phosphate phosphatase (EC 3.1.3.74), encoded by SBO_0340 or SBO_3838 or SBO_0621.
- ATP + Pyridoxal -> ADP + H+ + Pyridoxal 5'-phosphate in the cytosol. pyridoxal kinase (EC 2.7.1.35), encoded by SBO_1498.
- O2 + Pyridoxine 5'-phosphate -> Hydrogen peroxide + Pyridoxal 5'-phosphate in the cytosol. pyridoxine 5'-phosphate oxidase (EC 1.4.3.5), encoded by SBO_1496.
- H2O + Pyridoxine 5'-phosphate -> Phosphate + Pyridoxine in the cytosol. Pyridoxine 5-phosphate phosphatase (EC 3.1.3.74), encoded by SBO_0621.
- ATP + L-Cysteine + L-Glutamate -> ADP + gamma-L-Glutamyl-L-cysteine + H+ + Phosphate in the cytosol. gamma-glutamylcysteine synthetase (EC 6.3.2.2), encoded by SBO_2829.
- ATP + gamma-L-Glutamyl-L-cysteine + Glycine -> ADP + Reduced glutathione + H+ + Phosphate in the cytosol. glutathione synthetase (EC 6.3.2.3), encoded by SBO_3043.
- Formaldehyde + Reduced glutathione <-> hydroxymethylglutathione in the cytosol. formaldehyde glutathione ligase (spontaneous) (EC 4.4.1.22), spontaneous (no gene).
- Oxidized glutathione + H+ + NADPH <-> 2 Reduced glutathione + NADP+ in the cytosol. glutathione oxidoreductase (EC 1.8.1.7), encoded by SBO_3498.
- ATP + L-Glutamate + tRNA (Glu) -> AMP + L-Glutamyl-tRNA(Glu) + Diphosphate in the cytosol. Glutamyl-tRNA synthetase (EC 6.1.1, 6.1.1.17, 6.1.1.24), encoded by SBO_2426.
- L-Glutamyl-tRNA(Glu) + H+ + NADPH -> L-Glutamate 1-semialdehyde + NADP+ + tRNA (Glu) in the cytosol. glutamyl-tRNA reductase (EC 1.2.1.70), encoded by SBO_1857.
- L-Glutamate 1-semialdehyde <-> 5-Amino-4-oxopentanoate in the cytosol. glutamate-1-semialdehyde aminotransferase (EC 5.4.3.8), encoded by SBO_0143.
- 2 5-Amino-4-oxopentanoate -> 2 H2O + H+ + Porphobilinogen in the cytosol. porphobilinogen synthase (EC 4.2.1.24), encoded by SBO_0263.
- H2O + 4 Porphobilinogen -> Hydroxymethylbilane + 4 Ammonium in the cytosol. hydroxymethylbilane synthase (EC 2.5.1.61, 4.3.1.8), encoded by SBO_3816.
- Hydroxymethylbilane -> H2O + Uroporphyrinogen III in the cytosol. uroporphyrinogen-III synthase (EC 4.2.1.75), encoded by SBO_3815.
- 2 S-Adenosyl-L-methionine + Uroporphyrinogen III -> 2 S-Adenosyl-L-homocysteine + dihydrosirohydrochlorin + H+ in the cytosol. uroporphyrinogen methyltransferase (EC 2.1.1.107), encoded by SBO_3814 or SBO_3350.
- dihydrosirohydrochlorin + NAD+ -> H+ + NADH + sirohydrochlorin in the cytosol. sirohydrochlorin dehydrogenase (NAD) (EC 1.3.1.76), encoded by SBO_3350.
- Fe2+ + sirohydrochlorin -> 3 H+ + Siroheme in the cytosol. sirohydrochlorin ferrochelatase (EC 4.99.1.4), encoded by SBO_3350.
- Co2+ + dihydrosirohydrochlorin -> Cobalt-precorrin-2 + 2 H+ in the cytosol. Sirohydrochlorin cobaltochelatase (EC 4.99.1.3), encoded by SBO_3350.
- 4 H+ + Uroporphyrinogen III -> 4 CO2 + Coproporphyrinogen III in the cytosol. uroporphyrinogen decarboxylase (uroporphyrinogen III) (EC 4.1.1.37), encoded by SBO_4018.
- Coproporphyrinogen III + 2 H+ + O2 -> 2 CO2 + 2 H2O + Protoporphyrinogen IX in the cytosol. coproporphyrinogen oxidase (O2 required) (EC 1.3.3.3), encoded by SBO_2461.
- 1.5 O2 + Protoporphyrinogen IX -> 3 H2O + Protoporphyrin in the cytosol. protoporphyrinogen oxidase (aerobic) (EC 1.3.3.4), encoded by SBO_3862.
- Fe2+ + Protoporphyrin -> 2 H+ + Protoheme in the cytosol. Ferrochelatase (EC 4.99.1.1), encoded by SBO_0375.
- 3 Fumarate + Protoporphyrinogen IX -> Protoporphyrin + 3 Succinate in the cytosol. protoporphyrinogen oxidase (anaerobic) (EC 1.3.3.4), encoded by SBO_3862.
- 2 S-Adenosyl-L-methionine + Coproporphyrinogen III -> 2 CO2 + 2 5'-Deoxyadenosine + 2 L-Methionine + Protoporphyrinogen IX in the cytosol. Oxygen Independent coproporphyrinogen-III oxidase (EC 1.3.98.3, 1.3.99.22), encoded by SBO_3879.
- 5'-Deoxyadenosine + H2O -> 5'-deoxyribose + Adenine in the cytosol. 5'-deoxyadenosine nuclosidase, encoded by SBO_0148.
- L-Glutamate + 2-Oxo-3-hydroxy-4-phosphobutanoate <-> 2-Oxoglutarate + O-Phospho-4-hydroxy-L-threonine in the cytosol. O-Phospho-4-hydroxy-L-threonine:2-oxoglutarate aminotransferase (EC 2.6.1.52), encoded by SBO_2193.
- 2-Oxoglutarate + H+ + Isochorismate -> 2-succinyl-5-enolpyruvyl-6-hydroxy-3-cyclohexene-1-carboxylate + CO2 in the cytosol. 2-succinyl-5-enolpyruvyl-6-hydroxy-3-cyclohexene-1-carboxylate synthase (EC 2.2.1.9), encoded by SBO_2301.
- 2-succinyl-5-enolpyruvyl-6-hydroxy-3-cyclohexene-1-carboxylate -> 2-Succinyl-6-hydroxy-2,4-cyclohexadiene-1-carboxylate + Pyruvate in the cytosol. 2-succinyl-6-hydroxy-2,4-cyclohexadiene 1-carboxylate synthase (EC 4.2.99.20), encoded by SBO_2300.
- 2-Succinyl-6-hydroxy-2,4-cyclohexadiene-1-carboxylate -> H2O + o-Succinylbenzoate in the cytosol. O-succinylbenzoate-CoA synthase (EC 4.2.1.113), encoded by SBO_2298.
- ATP + CoA + o-Succinylbenzoate -> AMP + Diphosphate + O-Succinylbenzoyl-CoA in the cytosol. o-succinylbenzoate-CoA ligase (EC 6.2.1.26), encoded by SBO_2297.
- H+ + O-Succinylbenzoyl-CoA -> 1,4-dihydroxy-2-napthoyl-CoA + H2O in the cytosol. 1,4-dihydroxy-2-napthoyl-CoA synthase, encoded by SBO_2299.
- 1,4-dihydroxy-2-napthoyl-CoA + H2O -> CoA + 1,4-Dihydroxy-2-naphthoate + H+ in the cytosol. 1,4-dihydroxy-2-napthoyl-CoA thioesterase, encoded by SBO_0595.
- O-Succinylbenzoyl-CoA -> CoA + 1,4-Dihydroxy-2-naphthoate in the cytosol. naphthoate synthase (EC 4.1.3.36), encoded by SBO_2299.
- H2O + O-Phospho-4-hydroxy-L-threonine -> 4-Hydroxy-L-threonine + Phosphate in the cytosol. 4-Hydroxy-L-threonine synthase (EC 4.2.3, 4.2.3.1), encoded by SBO_0003.
- 4-Hydroxy-L-threonine + ATP -> ADP + H+ + O-Phospho-4-hydroxy-L-threonine in the cytosol. 4-Hydroxy-L-threonine kinase (EC 2.7.1), encoded by SBO_0002.
- 5-amino-1-(5-phospho-D-ribosyl)imidazole + H2O + NAD+ -> 4-Amino-2-methyl-5-phosphomethylpyrimidine + 2 Formate + 3 H+ + NADH in the cytosol. 4-amino-2-methyl-5-phosphomethylpyrimidine synthetase, encoded by SBO_4015.
- 4-Amino-2-methyl-5-phosphomethylpyrimidine + ATP -> 2-Methyl-4-amino-5-hydroxymethylpyrimidine diphosphate + ADP in the cytosol. phosphomethylpyrimidine kinase (EC 2.7.4.7), encoded by SBO_0924.
- 2-Methyl-4-amino-5-hydroxymethylpyrimidine diphosphate + H2O -> 4-Amino-2-methyl-5-phosphomethylpyrimidine + H+ + Phosphate in the cytosol. 2-Methyl-4-amino-5-hydroxymethylpyrimidine diphosphatase, encoded by SBO_0340 or SBO_1905.
- 2-Methyl-4-amino-5-hydroxymethylpyrimidine diphosphate + 4-Methyl-5-(2-phosphoethyl)-thiazole + H+ -> Diphosphate + Thiamin monophosphate in the cytosol. thiamine-phosphate diphosphorylase (EC 2.5.1.3), encoded by SBO_4014.
- ATP + Thiamin monophosphate -> ADP + Thiamine diphosphate in the cytosol. thiamine-phosphate kinase (EC 2.7.4.16), encoded by SBO_0311.
- H2O + Thiamine diphosphate -> H+ + Phosphate + Thiamin monophosphate in the cytosol. thiamin pyrophosphatase (EC 3.6.1, 3.6.1.-, 3.6.1.15), encoded by SBO_1905.
- ADP + H+ + Thiamine diphosphate -> adenosine thiamine triphosphate + Phosphate in the cytosol. ThDP adenylyl transferase (EC 2.7.7), no gene assigned.
- L-Aspartate + H+ -> beta-Alanine + CO2 in the cytosol. aspartate 1-decarboxylase (EC 4.1.1.11, 4.1.1.15), encoded by SBO_0120.
- beta-Alanine + ATP + (R)-Pantoate -> AMP + H+ + (R)-Pantothenate + Diphosphate in the cytosol. pantothenate synthase (EC 6.3.2.1), encoded by SBO_0122.
- ATP + (R)-Pantothenate -> D-4'-Phosphopantothenate + ADP + H+ in the cytosol. pantothenate kinase (EC 2.7.1.33), encoded by SBO_3994.
- D-4'-Phosphopantothenate + CTP + L-Cysteine -> N-((R)-4-Phosphopantothenoyl)-L-cysteine + CMP + H+ + Diphosphate in the cytosol. phosphopantothenate-cysteine ligase (EC 6.3.2.5), encoded by SBO_3641.
- N-((R)-4-Phosphopantothenoyl)-L-cysteine + H+ -> CO2 + Pantetheine 4'-phosphate in the cytosol. phosphopantothenoylcysteine decarboxylase (EC 4.1.1.36), encoded by SBO_3641.
- ATP + H+ + Pantetheine 4'-phosphate -> Dephospho-CoA + Diphosphate in the cytosol. pantetheine-phosphate adenylyltransferase (EC 2.7.7.3), encoded by SBO_3636.
- ATP + Dephospho-CoA -> ADP + CoA + H+ in the cytosol. dephospho-CoA kinase (EC 2.7.1.24), encoded by SBO_0091.
- ATP + Dephospho-CoA -> 2'-(5''-triphosphoribosyl)-3'-dephospho-CoA + Adenine in the cytosol. triphosphoribosyl-dephospho-CoA synthase (EC 2.4.2.52), encoded by SBO_0478.
- d-biotin d-sulfoxide + H+ + NADH -> Biotin + H2O + NAD+ in the cytosol. Biotin sulfoxide reductase, encoded by SBO_3553.
- d-biotin d-sulfoxide + H+ + NADPH -> Biotin + H2O + NADP+ in the cytosol. Biotin sulfoxide reductase (EC 1.-.-.-), encoded by SBO_3553.
- ATP + Cobinamide + H+ <-> Adenosyl cobinamide + Inorganic triphosphate in the cytosol. Cobinamide adenyltransferase (EC 2.5.1.17), encoded by SBO_1796.
- ATP + Cob(I)alamin + H+ <-> Adenosylcobalamin + Inorganic triphosphate in the cytosol. cob(I)alamin adenosyltransferase (EC 2.5.1.17), encoded by SBO_1796.
- chorismate -> 4-Hydroxybenzoate + Pyruvate in the cytosol. Chorismate pyruvate lyase (EC 4.1.3.40), encoded by SBO_4078.
- GTP + H2O -> cyclic pyranopterin monophosphate + Diphosphate in the cytosol. cyclic pyranopterin monophosphate synthase (EC 4.1.99.18), encoded by SBO_0668 and SBO_0670.
- cyclic pyranopterin monophosphate + Cu2+ + 2 MoaD Protein with thiocarboxylate -> 5 H+ + 2 MoaD Protein with carboxylate + molybdopterin in the cytosol. molybdopterin synthase, encoded by SBO_0671 and SBO_0672.
- ATP + H+ + MoaD Protein with carboxylate -> MoaD Protein with bound AMP + Diphosphate in the cytosol. molybdopterin synthase sulfurylase, encoded by SBO_0716.
- IscS with bound sulfur + MoaD Protein with bound AMP + NADH -> AMP + IscS sulfur acceptor protein + MoaD Protein with thiocarboxylate + NAD+ in the cytosol. MoaD sulfuration (nadh, assumed), encoded by SBO_2554 and SBO_0671.
- L-Cysteine + IscS sulfur acceptor protein -> L-Alanine + IscS with bound sulfur in the cytosol. ISC Cysteine desulfuration, encoded by SBO_2554.
- L-Alanine + Pimeloyl-[acyl-carrier protein] -> 8-Amino-7-oxononanoate + acyl carrier protein + CO2 in the cytosol. 8-amino-7-oxononanoate synthase (EC 2.3.1.47), encoded by SBO_0663.
- 8-Amino-7-oxononanoate + S-Adenosyl-L-methionine <-> S-Adenosyl-4-methylthio-2-oxobutanoate + 7,8-Diaminononanoate in the cytosol. adenosylmethionine-8-amino-7-oxononanoate transaminase (EC 2.6.1.62), encoded by SBO_0661.
- ATP + CO2 + 7,8-Diaminononanoate -> ADP + Dethiobiotin + 3 H+ + Phosphate in the cytosol. dethiobiotin synthase (EC 6.3.3.3), encoded by SBO_0665.
- [2Fe-2S] iron-sulfur cluster + S-Adenosyl-L-methionine + Dethiobiotin -> [2Fe-1S] desulfurated iron-sulfur cluster + Biotin + 5'-Deoxyadenosine + H+ + L-Methionine in the cytosol. Biotin synthase, encoded by SBO_0662.
- [2Fe-1S] desulfurated iron-sulfur cluster + IscS with bound sulfur + IscU scaffold protein -> 4 H+ + IscS sulfur acceptor protein + IscU with bound [2Fe-2S] cluster in the cytosol. ISC [2Fe-2S] regeneration, encoded by SBO_2554 and SBO_2553.
- FADH2 + 2 Fe2+ + 2 IscS with bound sulfur + IscU with bound [2Fe-2S] cluster -> FAD + 6 H+ + 2 IscS sulfur acceptor protein + IscU with two bound [2Fe-2S] clusters in the cytosol. ISC [2Fe-2S] Synthesis II, encoded by SBO_3819 and SBO_2554 and SBO_2553.
- FADH2 + 2 H+ + IscU with two bound [2Fe-2S] clusters -> FAD + IscU with bound [4Fe-4S] cluster in the cytosol. ISC [4Fe-4S] Reduction, encoded by SBO_2553.
- 4 H+ + IscU with bound [4Fe-4S] cluster -> [4Fe-4S] iron-sulfur cluster + IscU scaffold protein in the cytosol. ISC [4Fe-4S] Transfer, encoded by SBO_2552 and SBO_2553.
- 2 [4Fe-4S] iron-sulfur cluster + Hydrogen peroxide + 2 H+ -> 2 [3Fe-4S] damaged iron-sulfur cluster + 2 Fe3+ + 2 H2O in the cytosol. iron-sulfur cluster damage (peroxide, spontaneous), spontaneous (no gene).